Cardiolipin Biosynthesis CL(a-13:0/i-17:0/a-17:0/a-17:0) (SMP0046925, PW047831)

Organism: Homo sapiens
Category: Disease

Steps:
1. NADH + Dihydroxyacetone phosphate + Hydrogen Ion => NAD + Glycerol 3-phosphate; catalyst: Glycerol-3-phosphate dehydrogenase [NAD(+)], cytoplasmic (GPD1)
2. Anteisotridecanoyl-CoA + Glycerol 3-phosphate => Coenzyme A + LPA(a-13:0/0:0); catalyst: Glycerol-3-phosphate acyltransferase 1, mitochondrial (GPAM)
3. Isoheptadecanoyl-CoA + LPA(a-13:0/0:0) => Coenzyme A + PA(a-13:0/i-17:0); catalyst: 1-acyl-sn-glycerol-3-phosphate acyltransferase epsilon (AGPAT5)
4. Cytidine triphosphate + PA(a-13:0/i-17:0) => CDP-DG(a-13:0/i-17:0) + Pyrophosphate; catalyst: Phosphatidate cytidylyltransferase 2 (CDS2); EC 2.7.7.41
5. CDP-DG(a-13:0/i-17:0) + Glycerol 3-phosphate => Cytidine monophosphate + PGP(a-13:0/i-17:0); catalyst: CDP-diacylglycerol--glycerol-3-phosphate 3-phosphatidyltransferase, mitochondrial (PGS1); EC 2.7.8.5
6. Water + PGP(a-13:0/i-17:0) => Phosphate + PG(a-13:0/i-17:0); catalyst: Phosphatidylglycerophosphatase and protein-tyrosine phosphatase 1 (PTPMT1)
7. CDP-DG(a-17:0/a-17:0) + PG(a-13:0/i-17:0) => Cytidine monophosphate + CL(a-13:0/i-17:0/a-17:0/a-17:0); catalyst: Cardiolipin synthase (CRLS1)

Linked pathways:
Glycolysis via Dihydroxyacetone phosphate

Proteins:
Phosphatidate cytidylyltransferase 2 (CDS2, O95674); Cardiolipin synthase (CRLS1, Q9UJA2); CDP-diacylglycerol--glycerol-3-phosphate 3-phosphatidyltransferase, mitochondrial (PGS1, Q32NB8); Glycerol-3-phosphate acyltransferase 1, mitochondrial (GPAM, Q9HCL2); Glycerol-3-phosphate dehydrogenase [NAD(+)], cytoplasmic (GPD1, P21695); Phosphatidylglycerophosphatase and protein-tyrosine phosphatase 1 (PTPMT1, Q8WUK0); 1-acyl-sn-glycerol-3-phosphate acyltransferase epsilon (AGPAT5, Q9NUQ2)

Metabolites:
Anteisotridecanoyl-CoA; CDP-DG(a-13:0/i-17:0); CDP-DG(a-17:0/a-17:0); CL(a-13:0/i-17:0/a-17:0/a-17:0); Coenzyme A; Cytidine monophosphate; Cytidine triphosphate; Dihydroxyacetone phosphate; Glycerol 3-phosphate; Hydrogen Ion; Isoheptadecanoyl-CoA; LPA(a-13:0/0:0); NAD; NADH; PA(a-13:0/i-17:0); PG(a-13:0/i-17:0); PGP(a-13:0/i-17:0); Phosphate; Pyrophosphate; Water

Description:
Cardiolipin (CL) is an important component of the inner mitochondrial membrane where it constitutes about 20% of the total lipid composition. It is essential for the optimal function of numerous enzymes that are involved in mitochondrial energy metabolism. (Wikipedia) Cardiolipin biosynthesis occurs mainly in the mitochondria, but there also exists an alternative synthesis route for CDP-diacylglycerol that takes place in the endoplasmic reticulum. This second route may supplement this pathway. All membrane-localized enzymes are coloured dark green in the image. First, dihydroxyacetone phosphate (or glycerone phosphate) from glycolysis is used by the cytosolic enzyme glycerol-3-phosphate dehydrogenase [NAD(+)] to synthesize sn-glycerol 3-phosphate. Second, the mitochondrial outer membrane enzyme glycerol-3-phosphate acyltransferase esterifies an acyl-group to the sn-1 position of sn-glycerol 3-phosphate to form 1-acyl-sn-glycerol 3-phosphate (lysophosphatidic acid or LPA). Third, the enzyme 1-acyl-sn-glycerol-3-phosphate acyltransferase converts LPA into phosphatidic acid (PA or 1,2-diacyl-sn-glycerol 3-phosphate) by esterifying an acyl-group to the sn-2 position of the glycerol backbone. PA is then transferred to the inner mitochondrial membrane to continue cardiolipin synthesis. Fourth, magnesium-dependent phosphatidate cytidylyltransferase catalyzes the conversion of PA into CDP-diacylglycerol. Fifth, CDP-diacylglycerol--glycerol-3-phosphate 3-phosphatidyltransferase synthesizes phosphatidylglycerophosphate (PGP). Sixth, phosphatidylglycerophosphatase and protein-tyrosine phosphatase dephosphorylates PGP to form phosphatidylglycerol (PG). Last, cardiolipin synthase catalyzes the synthesis of cardiolipin by transferring a phosphatidyl group from a second CDP-diacylglycerol to PG. It requires a divalent metal cation cofactor. Newly synthesized cardiolipins undergo remodeling, a process carried out by the enzyme tafazzin. A mutated tafazzin gene disrupts this post-synthetic remodeling and causes Barth syndrome (BTHS), an X-linked human disease (PMID: 16973164). BTHS patients seem to lack acyl specificity and consequently, many potential cardiolipin species can exist (PMID: 16226238).

References:
PMID 16678169, PMID 21173190, PMID 22409430, PMID 18238778, PMID 16460752, PMID 24549054, PMID 7772607, PMID 14702039, PMID 17974005